364317.0 (lanl/friendlyNets): cyanophycin metabolism
Organism: Verminephrobacter eiseniae
3 reactions and 2 genes.
The model file names no subsystems; reactions are grouped by the subsystem or pathway that their identifiers have in BiGG, VMH, KEGG or MetaCyc, so a group may be only a fragment of its pathway.

1. rxn46365_c0, EC 6.3.2.29
   [L-4-(L-arginin-2-N-yl)aspartate]3 + ATP + L-Aspartate <=> cyanophycin primer-L-aspartate + ADP + Phosphate + H+  (cytosol)
   Genes: WP_265299983.1 or WP_265299981.1

2. rxn46344_c0, EC 6.3.2.30
   ATP + L-Arginine + cyanophycin primer-L-aspartate <=> ADP + Phosphate + [L-4-(L-arginin-2-N-yl)aspartic acid]n  (cytosol)
   Genes: WP_265299983.1 or WP_265299981.1

3. CphA (ambiguous), EC 6.3.2.29
   [L-4-(L-arginin-2-N-yl)aspartic acid]n + ATP + L-Aspartate <=> Cyanophycin-aspartate + ADP + Phosphate  (cytosol)
   Genes: WP_265299983.1 or WP_265299981.1

Genes: WP_265299983.1, WP_265299981.1